A KEGG organism pathway
Organism: Sulfolobus acidocaldarius N8 (Prokaryotes > Archaea > Thermoproteota > Sulfolobus)
The steps and any description are KEGG's general ones. This genome's genes are matched to them by orthology.
Only part of this genome's gene assignments is listed here.

[Interactions and regulation (reference wiring, genes placed by orthology)]
* SacN8_04620 [moaX] binds SacN8_00855 [moeB].
* SacN8_04620 [moaX] activates SacN8_04620 [moaX].

[Genes]
* SacN8_10710: sulfurtransferase [K01011; EC 2.8.1.1, 2.8.1.2]
* SacN8_11385: thiamine biosynthesis protein [K03151; EC 2.8.1.4]
* SacN8_04385: putative molybdenum cofactor biosynthesis protein MoaC [K03637; EC 4.6.1.17]
* SacN8_01065: molybdopterin-binding domain-containing protein [K03638; EC 2.7.7.75]
* SacN8_07175: molybdenum cofactor biosynthesis protein A [K03639; EC 4.1.99.22]
* SacN8_00855: dinucleotide-utilizing enzyme [K21029; EC 2.7.7.80]
* SacN8_04620: molybdenum cofactor biosynthesis protein D\/E [K21142; EC 2.8.1.12]

The pathway described above: Sulfur relay system - Sulfolobus acidocaldarius N8
KEGG pathway sacn04122
Class: Genetic Information Processing > Folding, sorting and degradation
